1206734.4 (emmamglass/ProbioticsAndWomensHealth): Ubiquinone and other terpenoid-quinone biosynthesis
Organism: Nocardia paucivorans NBRC 100373
25 reactions and 45 genes.
The model file names no subsystems; reactions are grouped by the subsystem or pathway that their identifiers have in BiGG, VMH, KEGG or MetaCyc, so a group may be only a fragment of its pathway.
The model names genes by KEGG entries, such as nah:F5544_41085. These are probably homologs, not this organism's own genes.

reaction | equation | compartment | EC | gene rule | PMID
R08774 | 2-Polyprenyl-6-methoxy-1,4-benzoquinone + S-Adenosyl-L-methionine <=> 2-Polyprenyl-3-methyl-6-methoxy-1,4-benzoquinone + S-Adenosyl-homocysteine + H+ | cytosol | 2.1.1.201 | nah:F5544_41085 or pcay:FRD00_27715 or lxl:KDY119_02668 or mma:MM_2332 or acq:AM609_10545 or nsl:BOX37_08445 or mac:MA_1319 or pbh:AAW51_3772 or noz:DMB37_20515 or pfla:Pflav_074510 or afu:AF_0140 or thef:E1B22_09945 | -
S-Adenosyl-L-Methione:Demethylmenaquinone Methyltransferase | 2dmmq7 + S-Adenosyl-L-methionine <=> S-Adenosyl-homocysteine + H+ + mql7 | cytosol | 2.1.1.163 | nah:F5544_41085 or pcay:FRD00_27715 or lxl:KDY119_02668 or mma:MM_2332 or acq:AM609_10545 or nsl:BOX37_08445 or mac:MA_1319 or pbh:AAW51_3772 or noz:DMB37_20515 or pfla:Pflav_074510 or afu:AF_0140 or thef:E1B22_09945 | -
S-adenosyl-L-methione:demethylmenaquinol methyltransferase | Demethylmenaquinol + S-Adenosyl-L-methionine <=> S-Adenosyl-homocysteine + H+ + Menaquinol | cytosol | 2.1.1.163 | nah:F5544_41085 or pcay:FRD00_27715 or lxl:KDY119_02668 or mma:MM_2332 or acq:AM609_10545 or nsl:BOX37_08445 or mac:MA_1319 or pbh:AAW51_3772 or noz:DMB37_20515 or pfla:Pflav_074510 or afu:AF_0140 or thef:E1B22_09945 | -
R05614 | 2-Octaprenyl-3-methyl-5-hydroxy-6-methoxy-1,4-benzoquinone + S-Adenosyl-L-methionine <=> Ubiquinone-8 + S-Adenosyl-homocysteine + 3 H+ | cytosol | 2.1.1.64 | rhc:RGUI_4231 or cdx:CDES_06230 or ipa:Isop_1577 or dma:DMR_39330 or melm:C7H73_09965 or rgu:A4W93_08220 or chn:A605_06570 | -
S-Adenosyl-L-Methionine:3-(All-Trans-Octaprenyl)Benzene-1,2-Diol 2-O-Methyltransferase | S-Adenosyl-L-methionine + 2-Octaprenyl-6-hydroxyphenol <=> 2-Octaprenyl-6-methoxyphenol + S-Adenosyl-homocysteine + H+ | cytosol | 2.1.1.222 | rhc:RGUI_4231 or cdx:CDES_06230 or ipa:Isop_1577 or dma:DMR_39330 or melm:C7H73_09965 or rgu:A4W93_08220 or chn:A605_06570 | -
S-Adenosyl-L-Methionine:3-Polyprenylcatechol 1-O-Methyltransferase; | S-Adenosyl-L-methionine + 3-Polyprenylcatechol <=> 2-Polyprenyl-6-methoxyphenol + S-Adenosyl-homocysteine + H+ | cytosol | 2.1.1.-, 2.1.1.222 | rhc:RGUI_4231 or cdx:CDES_06230 or ipa:Isop_1577 or dma:DMR_39330 or melm:C7H73_09965 or rgu:A4W93_08220 or chn:A605_06570 | -
R08781 | 2-Polyprenyl-3-methyl-5-hydroxy-6-methoxy-1,4-benzoquinone + S-Adenosyl-L-methionine <=> S-Adenosyl-homocysteine + Q | cytosol | 2.1.1.114, 2.1.1.64 | rhc:RGUI_4231 or cdx:CDES_06230 or ipa:Isop_1577 or dma:DMR_39330 or melm:C7H73_09965 or rgu:A4W93_08220 or chn:A605_06570 | -
Nadh:Menaquinone Oxidoreductase | mql7 + NADH + H+ <=> Menaquinol + NAD | cytosol | 1.6.5.2 | dat:HRM2_16600 or pact:CA264_10595 or mez:Mtc_0686 or sro:Sros_2210 or sfk:KY5_6107 | -
rxn03397_c | 2-Octaprenyl-6-methoxy-1,4-benzoquinone + S-Adenosyl-L-methionine => 2-Octaprenyl-3-methyl-6-methoxy-1,4-benzoquinone + S-Adenosyl-homocysteine + H+ | cytosol | 2.1.1.201 | nah:F5544_41085 or pcay:FRD00_27715 or lxl:KDY119_02668 or mma:MM_2332 or acq:AM609_10545 or nsl:BOX37_08445 or mac:MA_1319 or pbh:AAW51_3772 or noz:DMB37_20515 or pfla:Pflav_074510 or afu:AF_0140 or thef:E1B22_09945 | -
Tyrosine Transaminase | L-Tyrosine + 2-Oxoglutarate <=> p-hydroxyphenylpyruvate + L-Glutamate | cytosol | 2.6.1.1, 2.6.1.5, 2.6.1.57 | ncy:NOCYR_0184 or tts:Ththe16_0341 or nfa:NFA_16320 or pmut:DPM13_18890 or ncy:NOCYR_2001 | -
4-Hydroxyphenylpyruvate-Dioxygenase-Rxn.E | O2 + p-hydroxyphenylpyruvate => CO2 + Homogentisate | cytosol | 1.13.11.27 | ncy:NOCYR_4865 | -
rxn03394 | 2-Octaprenylphenol + NADPH + O2 + H+ => 2-Octaprenyl-6-hydroxyphenol + H2O + NADP | cytosol | 1.14.13.- | hhu:AR456_00150 | -
2-polyprenylphenol,NADPH:oxygen oxidoreductase (6-hydroxylating) | 2-Polyprenylphenol + NADPH + O2 + H+ <=> 3-Polyprenylcatechol + H2O + NADP | cytosol | - | hhu:AR456_00150 | -
Menf | Chorismate <=> Isochorismate | cytosol | 5.4.4.2, 5.4.99.6 | noz:DMB37_19670 | -
Sephchc Synthase | Isochorismate + 2-Oxoglutarate + H+ => 2-Succinyl-5-enolpyruvyl-6-hydroxy-3-cyclohexene-1-carboxylate + CO2 | cytosol | 2.2.1.9 | nfa:NFA_51330 | -
5-Enolpyruvoyl-6-Hydroxy-2-Succinylcyclohex-3-Ene-1-Carboxylate Pyruvate-Lyase [(1R,6R)-6-Hydroxy-2-Succinylcyclohexa-2,4-Diene-1-Carboxylate-Forming] | 2-Succinyl-5-enolpyruvyl-6-hydroxy-3-cyclohexene-1-carboxylate => SHCHC + Pyruvate | cytosol | 4.2.99.20 | pbf:CFX0092_A0435 | -
(1R,6R)-6-hydroxy-2-succinylcyclohexa-2,4-diene-1-carboxylate hydrolyase (2-succinylbenzoate-forming) | SHCHC => H2O + Succinylbenzoate | cytosol | 4.2.1.113 | ntp:CRH09_38790 or mli:MULP_00927 | -
O-Succinylbenzoate:CoA ligase (AMP-forming) | Succinylbenzoate + ATP + CoA => Succinylbenzoyl-CoA + PPi + AMP + H+ | cytosol | 6.2.1.26 | ncy:NOCYR_4939 | -
Naphthoate Synthase | Succinylbenzoyl-CoA + H+ <=> 1,4-Dihydroxy-2-naphthoyl-CoA + H2O | cytosol | 4.1.3.36 | nbr:O3I_038655 | -
1,4-dihydroxy-2-naphthoyl-CoA hydrolase | H2O + 1,4-Dihydroxy-2-naphthoyl-CoA => 1-4-Dihydroxy-2-naphthoate + CoA + H+ | cytosol | 3.1.2.28 | req:REQ_24060 or nbr:O3I_032470 or ncy:NOCYR_2612 | -
rxn04673 | 1-4-Dihydroxy-2-naphthoate + Phytyl diphosphate => Demethylphylloquinone + CO2 + PPi + 2 H+ | cytosol | 2.5.1.- | ntp:CRH09_36795 | -
rxn04674 | Demethylphylloquinone + S-Adenosyl-L-methionine => Vitamin K1 + S-Adenosyl-homocysteine + H+ | cytosol | 2.1.1.163 | nah:F5544_41085 or pcay:FRD00_27715 or lxl:KDY119_02668 or mma:MM_2332 or acq:AM609_10545 or nsl:BOX37_08445 or mac:MA_1319 or pbh:AAW51_3772 or noz:DMB37_20515 or pfla:Pflav_074510 or afu:AF_0140 or thef:E1B22_09945 | -
RXN-2562 | delta-Tocopherol + S-Adenosyl-L-methionine => beta-Tocopherol + S-Adenosyl-homocysteine + H+ | cytosol | 2.1.1.95 | mmt:Metme_4393 | -
S-adenosyl-L-methionine:gamma-tocopherol 5-O-methyltransferase | gamma-Tocopherol + S-Adenosyl-L-methionine => Vitamin E + S-Adenosyl-homocysteine + H+ | cytosol | 2.1.1.95 | mmt:Metme_4393 | -
4-Hydroxybenzoyl-CoA hydrolase | 4-Hydroxybenzoyl-CoA + H2O => 4-Hydroxybenzoate + CoA + H+ | cytosol | 3.1.2.23 | mthd:A3224_03380 or lil:LA_3529 | -